213.62 (emmamglass/PATHGENN): Riboflavin metabolism
Organism: Helicobacter cinaedi
9 reactions and 7 genes.
The model file names no subsystems; reactions are grouped by the subsystem or pathway that their identifiers have in BiGG, VMH, KEGG or MetaCyc, so a group may be only a fragment of its pathway.
The model names genes by KEGG entries, such as hcp:HCN_0357. These are probably homologs, not this organism's own genes.

1. 5-Amino-6-(5-Phosphoribitylamino)Uracil:Nadp+ 1'-Oxidoreductase, EC 1.1.1.193
   5-Amino-6--5-phosphoribitylaminouracil + NADP <=> NADPH + H+ + 5-Amino-6--5-phosphoribosylaminouracil  (cytosol)
   Genes: hcp:HCN_0357

2. GTP 7,8-8,9-dihydrolase (diphosphate-forming), EC 3.5.4.25
   3 H2O + GTP => PPi + Formate + 3 H+ + 2,5-Diamino-6-(5'-phosphoribosylamino)-4-pyrimidineone  (cytosol)
   Genes: hcp:HCN_0833 or hcb:HCBAA847_0657

3. 2,5-Diamino-6-hydroxy-4-(5-phosphoribosylamino)-pyrimidine 2-aminohydrolase, EC 3.5.4.26
   2,5-Diamino-6-(5'-phosphoribosylamino)-4-pyrimidineone + H2O + H+ => 5-Amino-6--5-phosphoribosylaminouracil + NH3  (cytosol)
   Genes: hcp:HCN_0357

4. 3,4-Dihydroxy-2-butanone 4-phosphate synthase, EC 4.1.99.12
   D-Ribulose5-phosphate => Formate + H+ + 3-4-dihydroxy-2-butanone4-phosphate  (cytosol)
   Genes: hcb:HCBAA847_0657

5. 5-amino-6-(D-ribitylamino)uracil butanedionetransferase, EC 2.5.1.78
   3-4-dihydroxy-2-butanone4-phosphate + 4--1-D-Ribitylamino-5-aminouracil => 2 H2O + Phosphate + H+ + 6-7-Dimethyl-8--1-D-ribityllumazine  (cytosol)
   Genes: hcp:HCN_0837

6. 6,7-Dimethyl-8-(1-D-ribityl)lumazine:6,7-dimethyl-8-(1-D-ribityl), EC 2.5.1.9
   2 6-7-Dimethyl-8--1-D-ribityllumazine + H+ => Riboflavin + 4--1-D-Ribitylamino-5-aminouracil  (cytosol)
   Genes: hcp:HCN_1954

7. ATP:riboflavin 5'-phosphotransferase, EC 2.7.1.26
   ATP + Riboflavin <=> ADP + FMN  (cytosol)
   Genes: hcp:HCN_1609 or sbr:SY1_23010

8. ATP:FMN adenylyltransferase, EC 2.7.7.2
   ATP + FMN => PPi + FAD  (cytosol)
   Genes: hcp:HCN_1609 or sbr:SY1_23010

9. Hydroquinone:oxygen oxidoreductase, EC 1.14.18.1
   O2 + 2 Quinol => 2 Chinone + 2 H2O  (cytosol)

Genes: hcp:HCN_1954, hcp:HCN_1609, sbr:SY1_23010, hcp:HCN_0357, hcp:HCN_0833, hcb:HCBAA847_0657, hcp:HCN_0837